# Biosynthesis of secondary metabolites - Blautia producta DSM 935 (part 2 of 2)
KEGG pathway bcoc01110
Organism: Blautia producta DSM 935 (Prokaryotes > Bacteria > Clostridia > Blautia)
The steps and any description are KEGG's general ones. This genome's genes are matched to them by orthology.

## Further reactions
* Glycerone phosphate <=> sn-Glycerol 1-phosphate. sn-Glycerol 1-phosphate + NADP+ <=> Glycerone phosphate + NADPH + H+ (R05680, EC 1.1.1.261). Catalysed by glycerol-1-phosphate dehydrogenase [NAD(P)+]: BLCOC_00520, BLCOC_00540.
* Pyruvate <=> Phosphoenolpyruvate. ATP + Pyruvate <=> ADP + Phosphoenolpyruvate (R00200, EC 2.7.1.40). Catalysed by pyruvate kinase: pyk (BLCOC_18550).
* Pyruvate <=> Acetyl-CoA. 2 Reduced ferredoxin + Acetyl-CoA + CO2 + 2 H+ <=> 2 Oxidized ferredoxin + Pyruvate + CoA (R01196, EC 1.2.7.1, 1.2.7.11). Catalysed by pyruvate ferredoxin oxidoreductase alpha subunit: BLCOC_10800; pyruvate ferredoxin oxidoreductase gamma subunit: ndhI_1 (BLCOC_10790); 2-oxoglutarate/2-oxoacid ferredoxin oxidoreductase subunit alpha: korA_1 (BLCOC_17230), korA_2 (BLCOC_43100), padG (BLCOC_54320); 2-oxoglutarate/2-oxoacid ferredoxin oxidoreductase subunit beta: korB_1 (BLCOC_17240), korB_2 (BLCOC_43090), BLCOC_54310; pyruvate-ferredoxin/flavodoxin oxidoreductase: BLCOC_39330, BLCOC_54120.
* 4-Coumarate <=> 4-Hydroxystyrene. 4-Coumarate <=> 4-Hydroxystyrene + CO2 (R02952, EC 4.1.1.102). Catalysed by flavin prenyltransferase: shdB.
* L-Tyrosine <=> 3-(4-Hydroxyphenyl)pyruvate. L-Tyrosine + 2-Oxoglutarate <=> 3-(4-Hydroxyphenyl)pyruvate + L-Glutamate (R00734, EC 2.6.1.1, 2.6.1.9). Catalysed by histidinol-phosphate aminotransferase: hisC_2; aspartate aminotransferase: aspC.
* Dimethylallyl diphosphate <=> tRNA containing 6-isopentenyladenosine. Dimethylallyl diphosphate + tRNA adenine <=> Diphosphate + tRNA containing 6-isopentenyladenosine (R01122, EC 2.5.1.75). Catalysed by tRNA dimethylallyltransferase: miaA (BLCOC_28100).
* Dimethylallyl diphosphate <=> 1-Hydroxy-2-methyl-2-butenyl 4-diphosphate. Dimethylallyl diphosphate + 2 Oxidized ferredoxin + H2O <=> 1-Hydroxy-2-methyl-2-butenyl 4-diphosphate + 2 Reduced ferredoxin + 2 H+ (R08210, EC 1.17.7.4). Catalysed by 4-hydroxy-3-methylbut-2-en-1-yl diphosphate reductase: ispH.
* L-Valine <=> 3-Methyl-2-oxobutanoic acid. L-Valine + Pyruvate <=> 3-Methyl-2-oxobutanoic acid + L-Alanine (R01215, EC 2.6.1.66). Catalysed by alanine-synthesizing transaminase: alaA (BLCOC_39730).
* 2-Oxoglutarate <=> Succinyl-CoA. 2 Reduced ferredoxin + Succinyl-CoA + CO2 + 2 H+ <=> 2 Oxidized ferredoxin + 2-Oxoglutarate + CoA (R01197, EC 1.2.7.11, 1.2.7.3). Catalysed by 2-oxoglutarate/2-oxoacid ferredoxin oxidoreductase subunit alpha: korA_1, korA_2, padG; 2-oxoglutarate/2-oxoacid ferredoxin oxidoreductase subunit beta: korB_1, korB_2, BLCOC_54310; 2-oxoglutarate ferredoxin oxidoreductase subunit delta: rsxB_11 (BLCOC_43110); 2-oxoglutarate ferredoxin oxidoreductase subunit gamma: porC (BLCOC_17250), BLCOC_43080, BLCOC_54300.
* L-Glutamate <=> 2-Oxoglutarate. 2 L-Glutamate + NADP+ <=> L-Glutamine + 2-Oxoglutarate + NADPH + H+ (R00114, EC 1.4.1.13). Catalysed by glutamate synthase (NADPH) small chain: gltD_1 (BLCOC_23400), gltD_2 (BLCOC_27480), gltB_1 (BLCOC_53660).
* L-Glutamate <=> L-Glutamyl 5-phosphate. ATP + L-Glutamate <=> ADP + L-Glutamyl 5-phosphate (R00239, EC 2.7.2.11). Catalysed by glutamate 5-kinase: proB (BLCOC_28050).
* L-Glutamate <=> N-Acetyl-L-glutamate. Acetyl-CoA + L-Glutamate <=> CoA + N-Acetyl-L-glutamate (R00259, EC 2.3.1.1). Catalysed by glutamate N-acetyltransferase / amino-acid N-acetyltransferase: argJ (BLCOC_15350).
* N-Acetyl-L-glutamate <=> N-Acetyl-L-glutamate 5-phosphate. ATP + N-Acetyl-L-glutamate <=> ADP + N-Acetyl-L-glutamate 5-phosphate (R02649, EC 2.7.2.8). Catalysed by acetylglutamate kinase: argB (BLCOC_15360).
* Uroporphyrinogen I <=> Coproporphyrinogen I. Uroporphyrinogen I <=> Coproporphyrinogen I + 4 CO2 (R04972, EC 4.1.1.37). Catalysed by uroporphyrinogen decarboxylase: hemE_2.
* 3-Phospho-D-glycerate <=> 3-Phospho-D-glyceroyl phosphate. ATP + 3-Phospho-D-glycerate <=> ADP + 3-Phospho-D-glyceroyl phosphate (R01512, EC 2.7.2.3). Catalysed by phosphoglycerate kinase: pgk (BLCOC_36650).
* 3-Phospho-D-glycerate <=> 3-Phosphonooxypyruvate. 3-Phospho-D-glycerate + NAD+ <=> 3-Phosphonooxypyruvate + NADH + H+ (R01513, EC 1.1.1.95). Catalysed by D-3-phosphoglycerate dehydrogenase / 2-oxoglutarate reductase: pdxB (BLCOC_36150), BLCOC_53830.
* L-Serine <=> Pyruvate. L-Serine <=> Pyruvate + Ammonia (R00220, EC 4.3.1.17, 4.3.1.19). Catalysed by L-serine dehydratase: sdhA (BLCOC_36270), sdhB (BLCOC_36280); threonine dehydratase: tdcB (BLCOC_33840).
* L-Serine <=> O-Phospho-L-serine. O-Phospho-L-serine + H2O <=> L-Serine + Orthophosphate (R00582, EC 3.1.3.3). Catalysed by phosphoserine phosphatase: serB_2 (BLCOC_19190).
* O-Phospho-L-serine <=> 3-Phosphonooxypyruvate. O-Phospho-L-serine + 2-Oxoglutarate <=> 3-Phosphonooxypyruvate + L-Glutamate (R04173, EC 2.6.1.52). Catalysed by phosphoserine aminotransferase: serC (BLCOC_36160).
* L-Cystathionine <=> L-Homocysteine. L-Cystathionine + H2O <=> L-Homocysteine + Ammonia + Pyruvate (R01286, EC 4.4.1.13). Catalysed by cysteine-S-conjugate beta-lyase: patB (BLCOC_01230).
* L-Homocysteine <=> L-Methionine. 5-Methyltetrahydrofolate + L-Homocysteine <=> Tetrahydrofolate + L-Methionine (R00946, EC 2.1.1.13). Catalysed by 5-methyltetrahydrofolate--homocysteine methyltransferase: glmS_4 (BLCOC_27950).
* 2-(2'-Methylthio)ethylmalic acid <=> 3-(2'-Methylthio)ethylmalic acid (R08620, EC 4.2.1.170). Catalysed by 3-isopropylmalate/(R)-2-methylmalate dehydratase large subunit: dmdA.
* 2-Oxo-5-methylthiopentanoic acid <=> Homomethionine. 2-Oxo-5-methylthiopentanoic acid + L-Amino acid <=> Homomethionine + 2-Oxo acid (R08622, EC 2.6.1.-). Catalysed by branched-chain amino acid aminotransferase: ilvE.
* D-Glycerate <=> 2-Phospho-D-glycerate. D-Glycerate + ATP <=> 2-Phospho-D-glycerate + ADP (R08572, EC 2.7.1.165). Catalysed by glycerate 2-kinase: garK (BLCOC_14230).
* 2-Phospho-D-glycerate <=> Phosphoenolpyruvate. 2-Phospho-D-glycerate <=> Phosphoenolpyruvate + H2O (R00658, EC 4.2.1.11). Catalysed by enolase 1/2/3: eno (BLCOC_36500).
* 2-Phospho-D-glycerate <=> 3-Phospho-D-glycerate (R01518, EC 5.4.2.12). Catalysed by 2,3-bisphosphoglycerate-independent phosphoglycerate mutase: gpmI (BLCOC_36580); 2,3-bisphosphoglycerate-independent phosphoglycerate mutase: apgM (BLCOC_47620).
* Ammonia <=> Carbamoyl phosphate. ATP + Ammonia + HCO3- <=> ADP + Carbamoyl phosphate + H2O (R00150, EC 2.7.2.2). Catalysed by carbamate kinase: arcC1_1 (BLCOC_18230), arcC1_2 (BLCOC_40370).
* Ammonia <=> L-Glutamine. L-Glutamine + H2O <=> L-Glutamate + Ammonia (R00256, EC 3.5.1.2, 6.3.5.5). Catalysed by glutaminase: glsA2 (BLCOC_22930); carbamoyl-phosphate synthase large subunit: carB_1, carB_2; carbamoyl-phosphate synthase small subunit: carA.
* L-Proline <=> (S)-1-Pyrroline-5-carboxylate. L-Proline + NAD+ <=> (S)-1-Pyrroline-5-carboxylate + NADH + H+ (R01248, EC 1.5.1.2). Catalysed by pyrroline-5-carboxylate reductase: proC (BLCOC_21330).
* L-Proline <=> (S)-1-Pyrroline-5-carboxylate. L-Proline + NADP+ <=> (S)-1-Pyrroline-5-carboxylate + NADPH + H+ (R01251, EC 1.5.1.2). Catalysed by pyrroline-5-carboxylate reductase: proC.
* ATP + Glycerol <=> ADP + sn-Glycerol 3-phosphate (R00847, EC 2.7.1.30). Catalysed by glycerol kinase: glpK_1 (BLCOC_34530), glpK_2 (BLCOC_42320).
* Links Glycerol and Glycerone. Glycerol + NAD+ <=> Glycerone + NADH + H+ (R01034, EC 1.1.1.6). Catalysed by glycerol dehydrogenase: dhaD (BLCOC_29090).
* Links D-Glyceraldehyde and D-Glycerate. D-Glyceraldehyde + NAD+ + H2O <=> D-Glycerate + NADH + H+ (R01752, EC 1.2.1.3). Catalysed by aldehyde dehydrogenase (NAD+): aldH1.
* CDP-diacylglycerol <=> Phosphatidylserine. CDP-diacylglycerol + L-Serine <=> CMP + Phosphatidylserine (R01800, EC 2.7.8.8). Catalysed by CDP-diacylglycerol---serine O-phosphatidyltransferase: BLCOC_38970.
* Phosphatidylserine <=> Phosphatidylethanolamine. Phosphatidylserine <=> Phosphatidylethanolamine + CO2 (R02055, EC 4.1.1.65). Catalysed by phosphatidylserine decarboxylase: psd2 (BLCOC_38960).
* Phosphatidate <=> 1-Acyl-sn-glycerol 3-phosphate. Phosphatidate + CoA <=> 1-Acyl-sn-glycerol 3-phosphate + Acyl-CoA (R02241, EC 2.3.1.51). Catalysed by 1-acyl-sn-glycerol-3-phosphate acyltransferase: BLCOC_05220.
* 1,2-Diacyl-sn-glycerol <=> Phosphatidate. ATP + 1,2-Diacyl-sn-glycerol <=> ADP + Phosphatidate (R02240, EC 2.7.1.107). Catalysed by diacylglycerol kinase (ATP): dagK (BLCOC_10350).
* L-Glutamate 5-semialdehyde <=> L-Glutamyl 5-phosphate. L-Glutamate 5-semialdehyde + Orthophosphate + NADP+ <=> L-Glutamyl 5-phosphate + NADPH + H+ (R03313, EC 1.2.1.41). Catalysed by glutamate-5-semialdehyde dehydrogenase: proA (BLCOC_44490).
* N-Acetyl-L-glutamate 5-semialdehyde <=> N-Acetyl-L-glutamate 5-phosphate. N-Acetyl-L-glutamate 5-semialdehyde + Orthophosphate + NADP+ <=> N-Acetyl-L-glutamate 5-phosphate + NADPH + H+ (R03443, EC 1.2.1.38). Catalysed by N-acetyl-gamma-glutamyl-phosphate reductase: argC (BLCOC_15340).
* S-Adenosylmethioninamine + Putrescine <=> Spermidine. S-Adenosylmethioninamine + Putrescine <=> 5'-Methylthioadenosine + Spermidine (R01920, EC 2.5.1.16). Catalysed by spermidine synthase: speE_1 (BLCOC_23560).
* sn-Glycerol 3-phosphate <=> Glycerone phosphate. sn-Glycerol 3-phosphate + NAD+ <=> Glycerone phosphate + NADH + H+ (R00842, EC 1.1.1.94). Catalysed by glycerol-3-phosphate dehydrogenase (NAD(P)+): gpsA (BLCOC_33240).
* sn-Glycerol 3-phosphate <=> Glycerone phosphate. sn-Glycerol 3-phosphate + NADP+ <=> Glycerone phosphate + NADPH + H+ (R00844, EC 1.1.1.94). Catalysed by glycerol-3-phosphate dehydrogenase (NAD(P)+): gpsA.
* sn-Glycerol 3-phosphate <=> Glycerone phosphate. sn-Glycerol 3-phosphate + FAD <=> Glycerone phosphate + FADH2 (R00848, EC 1.1.5.3). Catalysed by glycerol-3-phosphate dehydrogenase: lhgD (BLCOC_22010).
* sn-Glycerol 3-phosphate <=> 1-Acyl-sn-glycerol 3-phosphate. Acyl phosphate + sn-Glycerol 3-phosphate <=> 1-Acyl-sn-glycerol 3-phosphate + Orthophosphate (R12241, EC 2.3.1.275). Catalysed by acyl phosphate:glycerol-3-phosphate acyltransferase: plsY (BLCOC_33250).
* D-Ribulose 5-phosphate <=> D-Xylulose 5-phosphate (R01529, EC 5.1.3.1). Catalysed by ribulose-phosphate 3-epimerase: rpe_1 (BLCOC_40270), rpe_2 (BLCOC_52650).
* D-Fructose 6-phosphate <=> D-Fructose 1,6-bisphosphate. ATP + D-Fructose 6-phosphate <=> ADP + D-Fructose 1,6-bisphosphate (R00756, EC 2.7.1.11). Catalysed by 6-phosphofructokinase 1: pfkA (BLCOC_01460); ATP-dependent phosphofructokinase / diphosphate-dependent phosphofructokinase: pfp_1 (BLCOC_04040), pfkA2 (BLCOC_05780), pfp_2 (BLCOC_23540), pfp_3 (BLCOC_39150).
* D-Fructose 1,6-bisphosphate <=> Glycerone phosphate + D-Glyceraldehyde 3-phosphate (R01068, EC 4.1.2.13). Catalysed by fructose-bisphosphate aldolase, class I: fda (BLCOC_25260); fructose-bisphosphate aldolase, class II: fba_1 (BLCOC_04050), fba_2 (BLCOC_12590), fba_4 (BLCOC_23600), fba_5 (BLCOC_46090).
* D-Glyceraldehyde 3-phosphate <=> Glycerone phosphate (R01015, EC 5.3.1.1). Catalysed by triosephosphate isomerase (TIM): tpiA_1 (BLCOC_36640), tpiA_2 (BLCOC_52630).
* D-Glyceraldehyde 3-phosphate <=> 3-Phospho-D-glyceroyl phosphate. D-Glyceraldehyde 3-phosphate + Orthophosphate + NAD+ <=> 3-Phospho-D-glyceroyl phosphate + NADH + H+ (R01061, EC 1.2.1.12). Catalysed by glyceraldehyde 3-phosphate dehydrogenase (phosphorylating): gap (BLCOC_36660).
* D-Glyceraldehyde 3-phosphate + D-Fructose 6-phosphate <=> D-Erythrose 4-phosphate + D-Xylulose 5-phosphate. D-Fructose 6-phosphate + D-Glyceraldehyde 3-phosphate <=> D-Erythrose 4-phosphate + D-Xylulose 5-phosphate (R01067, EC 2.2.1.1). Catalysed by transketolase: aptA_1 (BLCOC_03990), aptB_1 (BLCOC_04000), aptA_2 (BLCOC_05840), aptB_2 (BLCOC_05850), aptA_3 (BLCOC_19640), aptB_3 (BLCOC_19650), aptB_4 (BLCOC_42330), aptA_4 (BLCOC_42340), aptB_5 (BLCOC_52670), aptA_5 (BLCOC_52680).
* D-Glyceraldehyde 3-phosphate + Sedoheptulose 7-phosphate <=> D-Xylulose 5-phosphate + D-Ribose 5-phosphate. Sedoheptulose 7-phosphate + D-Glyceraldehyde 3-phosphate <=> D-Ribose 5-phosphate + D-Xylulose 5-phosphate (R01641, EC 2.2.1.1). Catalysed by transketolase: aptA_1, aptB_1, aptA_2, aptB_2, aptA_3, aptB_3, aptB_4, aptA_4, aptB_5, aptA_5.
* D-Ribose 5-phosphate <=> 5-Phospho-alpha-D-ribose 1-diphosphate. ATP + D-Ribose 5-phosphate <=> AMP + 5-Phospho-alpha-D-ribose 1-diphosphate (R01049, EC 2.7.6.1). Catalysed by ribose-phosphate pyrophosphokinase: prs_1 (BLCOC_05560), prs_2 (BLCOC_33280).
* D-Ribose 5-phosphate <=> D-Ribulose 5-phosphate (R01056, EC 5.3.1.6). Catalysed by ribose 5-phosphate isomerase A: rpiA (BLCOC_45620); ribose 5-phosphate isomerase B: ywlF_1 (BLCOC_04030), ywlF_2 (BLCOC_15570), rpiB (BLCOC_54150).
* D-Glyceraldehyde 3-phosphate + Sedoheptulose 7-phosphate <=> D-Erythrose 4-phosphate + D-Fructose 6-phosphate. Sedoheptulose 7-phosphate + D-Glyceraldehyde 3-phosphate <=> D-Erythrose 4-phosphate + D-Fructose 6-phosphate (R08575, EC 2.2.1.2). Catalysed by transaldolase: tal (BLCOC_05830).
* D-Fructose 6-phosphate <=> D-Fructose 1,6-bisphosphate. D-Fructose 1,6-bisphosphate + H2O <=> D-Fructose 6-phosphate + Orthophosphate (R00762, EC 3.1.3.11). Catalysed by fructose-1,6-bisphosphatase III: fbp (BLCOC_24470).
* D-Fructose 6-phosphate <=> D-Fructose 1,6-bisphosphate. Diphosphate + D-Fructose 6-phosphate <=> Orthophosphate + D-Fructose 1,6-bisphosphate (R00764, EC 2.7.1.90). Catalysed by ATP-dependent phosphofructokinase / diphosphate-dependent phosphofructokinase: pfp_1, pfkA2, pfp_2, pfp_3.
* L-2-Aminoadipate <=> 2-Oxoadipate. L-2-Aminoadipate + 2-Oxoglutarate <=> 2-Oxoadipate + L-Glutamate (R01939, EC 2.6.1.39). Catalysed by 2-aminoadipate transaminase: lysN.
* Indole <=> L-Tryptophan. L-Serine + Indole <=> L-Tryptophan + H2O (R00674, EC 4.2.1.20). Catalysed by tryptophan synthase alpha chain: trpA; tryptophan synthase beta chain: trpB_2, trpB_3; tryptophan synthase beta chain: trpB_1.
* meso-2,6-Diaminoheptanedioate <=> L-2-Amino-6-oxoheptanedioate. meso-2,6-Diaminoheptanedioate + NADP+ + H2O <=> L-2-Amino-6-oxoheptanedioate + Ammonia + NADPH + H+ (R02755, EC 1.4.1.16). Catalysed by diaminopimelate dehydrogenase: ddh (BLCOC_16220).
* L-Arginine <=> Agmatine. L-Arginine <=> Agmatine + CO2 (R00566, EC 4.1.1.19). Catalysed by arginine decarboxylase: speA_1 (BLCOC_23550), speA_2 (BLCOC_52850).
* Agmatine <=> Putrescine. Agmatine + H2O <=> Putrescine + Urea (R01157, EC 3.5.3.11). Catalysed by agmatinase: gbuA (BLCOC_08040), speB (BLCOC_23570).
* N1-[(S)-3-amino-3-carboxypropyl]agmatine <=> N1-(3-Aminopropyl)agmatine. N1-[(S)-3-amino-3-carboxypropyl]agmatine <=> N1-(3-Aminopropyl)agmatine + CO2 (R13284, EC 4.1.1.127). Catalysed by carboxyaminopropylagmatine decarboxylase: nspC (BLCOC_23590).
* Isocitrate <=> Oxalosuccinate. Isocitrate + NADP+ <=> Oxalosuccinate + NADPH + H+ (R01899, EC 1.1.1.42). Catalysed by isocitrate dehydrogenase: icd (BLCOC_27290).
* Oxalosuccinate <=> 2-Oxoglutarate. Oxalosuccinate <=> 2-Oxoglutarate + CO2 (R00268, EC 1.1.1.42). Catalysed by isocitrate dehydrogenase: icd.
* (S)-Malate <=> Fumarate. (S)-Malate <=> Fumarate + H2O (R01082, EC 4.2.1.2). Catalysed by fumarate hydratase subunit alpha: ttdA_1 (BLCOC_07610), ttdA_2 (BLCOC_23110), BLCOC_42120; fumarate hydratase subunit beta: fumB_1 (BLCOC_07620), fumB_2 (BLCOC_23120), ttdB (BLCOC_42130).
* D-Glucose 1-phosphate <=> alpha-D-Glucose 6-phosphate (R00959, EC 5.4.2.2). Catalysed by phosphoglucomutase: pgcA_1 (BLCOC_15660), pgcA_2 (BLCOC_19820).
* alpha-D-Glucose 6-phosphate <=> beta-D-Glucose 6-phosphate (R02739, EC 5.3.1.9). Catalysed by glucose-6-phosphate isomerase: pgi_1 (BLCOC_01400), pgi_2 (BLCOC_50070).
* beta-D-Glucose 6-phosphate <=> D-Glucono-1,5-lactone 6-phosphate. beta-D-Glucose 6-phosphate + NADP+ <=> D-Glucono-1,5-lactone 6-phosphate + NADPH + H+ (R02736, EC 1.1.1.363, 1.1.1.49). Catalysed by glucose-6-phosphate 1-dehydrogenase: zwf (BLCOC_45590).
* D-Glucono-1,5-lactone 6-phosphate <=> 6-Phospho-D-gluconate. D-Glucono-1,5-lactone 6-phosphate + H2O <=> 6-Phospho-D-gluconate (R02035, EC 3.1.1.31). Catalysed by 6-phosphogluconolactonase: pgl_1 (BLCOC_18520), pgl_2 (BLCOC_45610), pgl_3 (BLCOC_49860).
* 6-Phospho-D-gluconate <=> D-Ribulose 5-phosphate. 6-Phospho-D-gluconate + NADP+ <=> D-Ribulose 5-phosphate + CO2 + NADPH + H+ (R01528, EC 1.1.1.44). Catalysed by 6-phosphogluconate dehydrogenase: gnd (BLCOC_45600).
* 6-Phospho-D-gluconate <=> D-Ribulose 5-phosphate. 6-Phospho-D-gluconate + NAD+ <=> D-Ribulose 5-phosphate + CO2 + NADH + H+ (R10221, EC 1.1.1.343). Catalysed by 6-phosphogluconate dehydrogenase: gnd.
* beta-D-Glucose 6-phosphate <=> D-Glucono-1,5-lactone 6-phosphate. beta-D-Glucose 6-phosphate + NAD+ <=> D-Glucono-1,5-lactone 6-phosphate + NADH + H+ (R10907, EC 1.1.1.363). Catalysed by glucose-6-phosphate 1-dehydrogenase: zwf.
* alpha-D-Glucose 6-phosphate <=> beta-D-Fructose 6-phosphate (R02740, EC 5.3.1.9). Catalysed by glucose-6-phosphate isomerase: pgi_1, pgi_2.
* alpha-D-Glucose 6-phosphate <=> D-Fructose 6-phosphate (R13199, EC 5.3.1.9). Catalysed by glucose-6-phosphate isomerase: pgi_1, pgi_2.
* D-Glucose 1-phosphate <=> D-Glucose 6-phosphate (R08639, EC 5.4.2.2). Catalysed by phosphoglucomutase: pgcA_1, pgcA_2.
* D-Glucose 6-phosphate <=> D-Glucose. ATP + D-Glucose <=> ADP + D-Glucose 6-phosphate (R00299, EC 2.7.1.2). Catalysed by glucokinase: mlc_3 (BLCOC_39430), glcK (BLCOC_44340), nanK_3 (BLCOC_46550).
* D-Glucose 6-phosphate <=> D-Fructose 6-phosphate (R00771, EC 5.3.1.9). Catalysed by glucose-6-phosphate isomerase: pgi_1, pgi_2.
* myo-Inositol <=> 2,4,6/3,5-Pentahydroxycyclohexanone. myo-Inositol + NAD+ <=> 2,4,6/3,5-Pentahydroxycyclohexanone + NADH + H+ (R01183, EC 1.1.1.18). Catalysed by myo-inositol 2-dehydrogenase / D-chiro-inositol 1-dehydrogenase: iolG_9 (BLCOC_14530), iolG_14 (BLCOC_42850), iolG_18 (BLCOC_46130), iolX_2 (BLCOC_46210).
* Starch <=> D-Glucose 1-phosphate. Starch + Orthophosphate <=> Amylose + D-Glucose 1-phosphate (R02111, EC 2.4.1.1). Catalysed by glycogen phosphorylase: glgP (BLCOC_53370); 4-alpha-glucanotransferase: malQ_1 (BLCOC_21470), malQ_2 (BLCOC_41440).
* alpha,alpha-Trehalose <=> D-Glucose. alpha,alpha-Trehalose + Orthophosphate <=> D-Glucose + beta-D-Glucose 1-phosphate (R02727, EC 2.4.1.64). Catalysed by alpha,alpha-trehalose phosphorylase: treP (BLCOC_00630).
* L-Homoserine <=> O-Succinyl-L-homoserine. Succinyl-CoA + L-Homoserine <=> CoA + O-Succinyl-L-homoserine (R01777, EC 2.3.1.46). Catalysed by homoserine O-succinyltransferase/O-acetyltransferase: metAA (BLCOC_39530).
* L-Threonine <=> Glycine. L-Threonine <=> Glycine + Acetaldehyde (R00751, EC 4.1.2.48). Catalysed by threonine aldolase: ltaE (BLCOC_51890).
* L-Threonine <=> 2-Oxobutanoate. L-Threonine <=> 2-Oxobutanoate + Ammonia (R00996, EC 4.3.1.19). Catalysed by threonine dehydratase: tdcB.
* Aminofructose 6-phosphate <=> Iminoerythrose 4-phosphate. Aminofructose 6-phosphate + D-Ribose 5-phosphate <=> Iminoerythrose 4-phosphate + Sedoheptulose 7-phosphate (R06590, EC 2.2.1.1). Catalysed by transketolase: aptA_1, aptB_1, aptA_2, aptB_2, aptA_3, aptB_3, aptB_4, aptA_4, aptB_5, aptA_5.
* AMP <=> ADP. ATP + AMP <=> 2 ADP (R00127, EC 2.7.4.3). Catalysed by adenylate kinase: adk (BLCOC_10260).
* IMP <=> 1-(5'-Phosphoribosyl)-5-formamido-4-imidazolecarboxamide. IMP + H2O <=> 1-(5'-Phosphoribosyl)-5-formamido-4-imidazolecarboxamide (R01127, EC 3.5.4.10). Catalysed by phosphoribosylaminoimidazolecarboxamide formyltransferase / IMP cyclohydrolase: purH (BLCOC_16050).
* IMP <=> Xanthosine 5'-phosphate. IMP + NAD+ + H2O <=> Xanthosine 5'-phosphate + NADH + H+ (R01130, EC 1.1.1.205). Catalysed by IMP dehydrogenase: guaB_1 (BLCOC_11840), guaB_2 (BLCOC_35990).
* Xanthosine 5'-phosphate <=> Xanthine. Xanthosine 5'-phosphate + Diphosphate <=> Xanthine + 5-Phospho-alpha-D-ribose 1-diphosphate (R02142, EC 2.4.2.22, 2.4.2.8). Catalysed by hypoxanthine phosphoribosyltransferase: hpt (BLCOC_15740); xanthine phosphoribosyltransferase: xpt (BLCOC_16350).
* Xanthosine 5'-phosphate <=> Xanthosine. Xanthosine 5'-phosphate + H2O <=> Xanthosine + Orthophosphate (R02719, EC 3.1.3.5). Catalysed by 5'-nucleotidase / UDP-sugar diphosphatase: BLCOC_48210.
* Xanthosine <=> Xanthine. Xanthosine + Orthophosphate <=> Xanthine + alpha-D-Ribose 1-phosphate (R02297, EC 2.4.2.1). Catalysed by purine-nucleoside phosphorylase: punA (BLCOC_44700); purine-nucleoside phosphorylase: deoD (BLCOC_48260).
* L-Asparagine <=> L-Aspartate. ATP + L-Aspartate + Ammonia <=> AMP + Diphosphate + L-Asparagine (R00483, EC 6.3.1.1). Catalysed by aspartate--ammonia ligase: asnA (BLCOC_08190).
* L-Asparagine <=> L-Aspartate. L-Asparagine + H2O <=> L-Aspartate + Ammonia (R00485, EC 3.5.1.1). Catalysed by L-asparaginase: ansA (BLCOC_04610).
* L-Asparagine <=> L-Aspartate. ATP + L-Aspartate + L-Glutamine + H2O <=> AMP + Diphosphate + L-Asparagine + L-Glutamate (R00578, EC 6.3.5.4). Catalysed by asparagine synthase (glutamine-hydrolysing): asnO (BLCOC_42570).
* (S)-Lactate <=> Pyruvate. (S)-Lactate + NAD+ <=> Pyruvate + NADH + H+ (R00703, EC 1.1.1.27). Catalysed by L-lactate dehydrogenase: ldh1 (BLCOC_07510), ldh (BLCOC_10020).
* Ethanol <=> Acetaldehyde. Ethanol + NADP+ <=> Acetaldehyde + NADPH + H+ (R00746, EC 1.1.1.2). Catalysed by alcohol dehydrogenase (NADP+): BLCOC_07690.
* Ethanol <=> Acetaldehyde. Ethanol + NAD+ <=> Acetaldehyde + NADH + H+ (R00754, EC 1.1.1.1). Catalysed by acetaldehyde dehydrogenase / alcohol dehydrogenase: adhE_4 (BLCOC_47800).
* 5-Phosphoribosylamine <=> 5-Phospho-alpha-D-ribose 1-diphosphate. 5-Phosphoribosylamine + Diphosphate + L-Glutamate <=> L-Glutamine + 5-Phospho-alpha-D-ribose 1-diphosphate + H2O (R01072, EC 2.4.2.14). Catalysed by amidophosphoribosyltransferase: purF_1 (BLCOC_16250), purF_2 (BLCOC_54010).
* L-Leucine <=> 4-Methyl-2-oxopentanoate. L-Leucine + 2-Oxoglutarate <=> 4-Methyl-2-oxopentanoate + L-Glutamate (R01090, EC 2.6.1.42). Catalysed by branched-chain amino acid aminotransferase: ilvE.
* Butanoyl-CoA <=> Crotonoyl-CoA. Butanoyl-CoA + NAD+ <=> Crotonoyl-CoA + NADH + H+ (R01171, EC 1.3.1.44). Catalysed by enoyl-[acyl-carrier protein] reductase / trans-2-enoyl-CoA reductase (NAD+): fabV (BLCOC_20850).
* Butanoyl-CoA <=> Crotonoyl-CoA. Butanoyl-CoA + FAD <=> FADH2 + Crotonoyl-CoA (R01175, EC 1.3.8.1). Catalysed by butyryl-CoA dehydrogenase: bcd (BLCOC_54050).
* alpha-D-Glucose <=> beta-D-Glucose (R01602, EC 5.1.3.3). Catalysed by aldose 1-epimerase: mro_1 (BLCOC_04220), mro_2 (BLCOC_26470).
* beta-D-Glucose <=> beta-D-Glucose 6-phosphate. ATP + beta-D-Glucose <=> ADP + beta-D-Glucose 6-phosphate (R01600, EC 2.7.1.2). Catalysed by glucokinase: mlc_3, glcK, nanK_3.
* alpha-D-Glucose <=> alpha-D-Glucose 6-phosphate. ATP + alpha-D-Glucose <=> ADP + alpha-D-Glucose 6-phosphate (R01786, EC 2.7.1.2). Catalysed by glucokinase: mlc_3, glcK, nanK_3.
* N-Acetylornithine <=> N-Acetyl-L-glutamate 5-semialdehyde. N-Acetylornithine + 2-Oxoglutarate <=> N-Acetyl-L-glutamate 5-semialdehyde + L-Glutamate (R02283, EC 2.6.1.11). Catalysed by acetylornithine/N-succinyldiaminopimelate aminotransferase: argD_1 (BLCOC_15370), argD_2 (BLCOC_29880).
* Bilirubin beta-diglucuronide <=> D-Urobilinogen. Bilirubin beta-diglucuronide + 2 H2O + 3 Reduced acceptor <=> D-Urobilinogen + 2 D-Glucuronate + 3 Acceptor (R04979, EC 3.2.1.31). Catalysed by beta-glucuronidase: uidA (BLCOC_53220).
* Prunasin <=> Mandelonitrile. Prunasin + H2O <=> Mandelonitrile + D-Glucose (R02558, EC 3.2.1.21). Catalysed by beta-glucosidase: BLCOC_00380, BLCOC_08750, BLCOC_16150, nagZ_2, bglB, BLCOC_24980, BLCOC_41410, BLCOC_47950, BLCOC_52880; beta-glucosidase: gghA.
* (R,R)-Butane-2,3-diol <=> (R)-Acetoin. (R,R)-Butane-2,3-diol + NAD+ <=> (R)-Acetoin + NADH + H+ (R02946, EC 1.1.1.4). Catalysed by (R,R)-butanediol dehydrogenase / meso-butanediol dehydrogenase / diacetyl reductase: gutB_1 (BLCOC_16930).
* Prunasin <=> Amygdalin. Prunasin + D-Glucose <=> Amygdalin + H2O (R02985, EC 3.2.1.21). Catalysed by beta-glucosidase: BLCOC_00380, BLCOC_08750, BLCOC_16150, nagZ_2, bglB, BLCOC_24980, BLCOC_41410, BLCOC_47950, BLCOC_52880; beta-glucosidase: gghA.
* (S)-3-Hydroxybutanoyl-CoA <=> Crotonoyl-CoA. (S)-3-Hydroxybutanoyl-CoA <=> Crotonoyl-CoA + H2O (R03026, EC 4.2.1.150). Catalysed by short-chain-enoyl-CoA hydratase: crt (BLCOC_54070).
* (S)-2-Methylbutanoyl-CoA <=> 2-Methylbut-2-enoyl-CoA. (S)-2-Methylbutanoyl-CoA + Acceptor <=> 2-Methylbut-2-enoyl-CoA + Reduced acceptor (R03172, EC 1.3.8.1). Catalysed by butyryl-CoA dehydrogenase: bcd.
* 5-Phosphoribosylamine <=> 5'-Phosphoribosylglycinamide. ATP + 5-Phosphoribosylamine + Glycine <=> ADP + Orthophosphate + 5'-Phosphoribosylglycinamide (R04144, EC 6.3.4.13). Catalysed by phosphoribosylamine---glycine ligase: purD_1 (BLCOC_21750).
* 5'-Phosphoribosylglycinamide <=> 5'-Phosphoribosyl-N-formylglycinamide. 10-Formyltetrahydrofolate + 5'-Phosphoribosylglycinamide <=> Tetrahydrofolate + 5'-Phosphoribosyl-N-formylglycinamide (R04325, EC 2.1.2.2). Catalysed by phosphoribosylglycinamide formyltransferase 1: purN (BLCOC_21740).
* 5'-Phosphoribosyl-N-formylglycinamide <=> 2-(Formamido)-N1-(5'-phosphoribosyl)acetamidine. ATP + 5'-Phosphoribosyl-N-formylglycinamide + L-Glutamine + H2O <=> ADP + Orthophosphate + 2-(Formamido)-N1-(5'-phosphoribosyl)acetamidine + L-Glutamate (R04463, EC 6.3.5.3). Catalysed by phosphoribosylformylglycinamidine synthase: purL (BLCOC_16690).
* 2-(Formamido)-N1-(5'-phosphoribosyl)acetamidine <=> Aminoimidazole ribotide. ATP + 2-(Formamido)-N1-(5'-phosphoribosyl)acetamidine <=> ADP + Orthophosphate + Aminoimidazole ribotide (R04208, EC 6.3.3.1). Catalysed by phosphoribosylformylglycinamidine cyclo-ligase: purM_1 (BLCOC_21730), purM_2 (BLCOC_44780).
* 5-Carboxyamino-1-(5-phospho-D-ribosyl)imidazole <=> 1-(5-Phospho-D-ribosyl)-5-amino-4-imidazolecarboxylate (R07405, EC 5.4.99.18). Catalysed by 5-(carboxyamino)imidazole ribonucleotide mutase: purE (BLCOC_21720).
* 1-(5-Phospho-D-ribosyl)-5-amino-4-imidazolecarboxylate <=> 1-(5'-Phosphoribosyl)-5-amino-4-(N-succinocarboxamide)-imidazole. ATP + 1-(5-Phospho-D-ribosyl)-5-amino-4-imidazolecarboxylate + L-Aspartate <=> ADP + Orthophosphate + 1-(5'-Phosphoribosyl)-5-amino-4-(N-succinocarboxamide)-imidazole (R04591, EC 6.3.2.6). Catalysed by phosphoribosylaminoimidazole-succinocarboxamide synthase: purC (BLCOC_12400).
* 1-(5'-Phosphoribosyl)-5-amino-4-(N-succinocarboxamide)-imidazole <=> 1-(5'-Phosphoribosyl)-5-amino-4-imidazolecarboxamide. 1-(5'-Phosphoribosyl)-5-amino-4-(N-succinocarboxamide)-imidazole <=> Fumarate + 1-(5'-Phosphoribosyl)-5-amino-4-imidazolecarboxamide (R04559, EC 4.3.2.2). Catalysed by adenylosuccinate lyase: purB (BLCOC_12410).
* 1-(5'-Phosphoribosyl)-5-amino-4-imidazolecarboxamide <=> 1-(5'-Phosphoribosyl)-5-formamido-4-imidazolecarboxamide. 10-Formyltetrahydrofolate + 1-(5'-Phosphoribosyl)-5-amino-4-imidazolecarboxamide <=> Tetrahydrofolate + 1-(5'-Phosphoribosyl)-5-formamido-4-imidazolecarboxamide (R04560, EC 2.1.2.3). Catalysed by phosphoribosylaminoimidazolecarboxamide formyltransferase / IMP cyclohydrolase: purH.
* meso-2,3-Butanediol <=> (S)-Acetoin. meso-2,3-Butanediol + NAD+ <=> (S)-Acetoin + NADH + H+ (R10504, EC 1.1.1.-). Catalysed by (R,R)-butanediol dehydrogenase / meso-butanediol dehydrogenase / diacetyl reductase: gutB_1.
* D-Fructose <=> D-Fructose 6-phosphate. ATP + D-Fructose <=> ADP + D-Fructose 6-phosphate (R00760, EC 2.7.1.4). Catalysed by fructokinase: scrK (BLCOC_46680).
* Sucrose <=> D-Fructose. Sucrose + H2O <=> D-Fructose + D-Glucose (R00801, EC 3.2.1.20, 3.2.1.26). Catalysed by alpha-glucosidase: BLCOC_08830, tvaI (BLCOC_15760), malL_4 (BLCOC_41430); beta-fructofuranosidase: BLCOC_39230, BLCOC_41510.

## Other genes on the map
* ppdK (BLCOC_39050): Pyruvate, phosphate dikinase [K01006; EC 2.7.9.1]
* plsX (BLCOC_33890): phosphate acyltransferase [K03621; EC 2.3.1.274]

## Modules complete in this genome
* Lysine biosynthesis, DAP aminotransferase pathway, aspartate => lysine (M00527)
* Valine/isoleucine biosynthesis, pyruvate => valine / 2-oxobutanoate => isoleucine (M00019)
* Cysteine biosynthesis, serine => cysteine (M00021)
* Tryptophan biosynthesis, chorismate => tryptophan (M00023)
* Histidine biosynthesis, PRPP => histidine (M00026)
* Leucine biosynthesis, 2-oxoisovalerate => 2-oxoisocaproate (M00432)
* dTDP-L-Rha biosynthesis, Glc-1P => dTDP-L-Rha (M00793)

## Related pathways
* Glycolysis / Gluconeogenesis; Citrate cycle (TCA cycle); Pentose phosphate pathway; Ascorbate and aldarate metabolism; Ubiquinone and other terpenoid-quinone biosynthesis; Arginine biosynthesis; Purine metabolism; Alanine, aspartate and glutamate metabolism; Glycine, serine and threonine metabolism; Monobactam biosynthesis; Cysteine and methionine metabolism; Valine, leucine and isoleucine degradation; Valine, leucine and isoleucine biosynthesis; Lysine biosynthesis; Carbapenem biosynthesis; Histidine metabolism; Tryptophan metabolism; Phenylalanine, tyrosine and tryptophan biosynthesis; Novobiocin biosynthesis; Phosphonate and phosphinate metabolism; Cyanoamino acid metabolism; Starch and sucrose metabolism; Streptomycin biosynthesis; Polyketide sugar unit biosynthesis; Acarbose and validamycin biosynthesis; Glycerophospholipid metabolism; Glyoxylate and dicarboxylate metabolism; Butanoate metabolism; Riboflavin metabolism; Pantothenate and CoA biosynthesis; Porphyrin metabolism; Terpenoid backbone biosynthesis; Biosynthesis of various antibiotics; Biosynthesis of various plant secondary metabolites
